One subsystem of EMBL GEMs Succinivibrio dextrinosolvens DSM 3072, a genome-scale metabolic model of Succinivibrio dextrinosolvens DSM 3072: 4 reactions and 2 genes.
The model file names no subsystems; reactions are grouped by the subsystem or pathway that their identifiers have in BiGG, VMH, KEGG or MetaCyc, so a group may be only a fragment of its pathway.

1. 5 carboxymethyl 2 hydroxymuconate delta isomerase, EC 5.3.3.10
   5-Carboxymethyl-2-hydroxymuconate → 5-Carboxy-2-oxohept-3-enedioate  (cytosol)

2. 5 carboxy 2 oxohept 3 enedioate decarboxylation
   H+ + 5-Carboxy-2-oxohept-3-enedioate → CO2 + 2-Hydroxyhepta-2-4-dienedioate  (cytosol)

3. 4 hydroxyphenylacetate 3 monooxygenase nadh, EC 1.14.14.9
   H+ + NADH + O2 + 4-Hydroxyphenylacetate → H2O + NAD+ + 3-4-Dihydroxyphenylacetate  (cytosol)
   Genes: WP_078929573.1

4. 3 4 dihydroxyphenylacetate 2 3 dioxygenase, EC 1.13.11.15
   O2 + 3-4-Dihydroxyphenylacetate → H+ + 2-Hydroxy-5-carboxymethylmuconate-Semialdehyde  (cytosol)
   Genes: WP_078929282.1

Subsystem: 4 hydroxyphenylacetate catabolism